# Carbon metabolism - Ferrimonas balearica
KEGG pathway fbl01200
Organism: Ferrimonas balearica (Prokaryotes > Bacteria > other Gammaproteobacteria > Ferrimonas)
Projected from a reference pathway through KEGG orthologs, so not all of it need apply to this organism.
Class: Pathway map

Carbon metabolism is the most basic aspect of life. This map presents an overall view of central carbon metabolism, where the number of carbons is shown for each compound denoted by a circle, excluding a cofactor (CoA, CoM, THF, or THMPT) that is replaced by an asterisk. The map contains carbon utilization pathways of glycolysis (map00010), pentose phosphate pathway (map00030), and citrate cycle (map00020), and six known carbon fixation pathways (map00710 and map00720) as well as some pathways of methane metabolism (map00680). The six carbon fixation pathways are: (1) reductive pentose phosphate cycle (Calvin cycle) in plants and cyanobacteria that perform oxygenic photosynthesis, (2) reductive citrate cycle in photosynthetic green sulfur bacteria and some chemolithoautotrophs, (3) 3-hydroxypropionate bi-cycle in photosynthetic green nonsulfur bacteria, two variants of 4-hydroxybutyrate pathways in Crenarchaeota called (4) hydroxypropionate-hydroxybutyrate cycle and (5) dicarboxylate-hydroxybutyrate cycle, and (6) reductive acetyl-CoA pathway in methanogenic bacteria.

Pentose phosphate pathway (Pentose phosphate cycle) (module M00004, complete in this genome):
(1) beta-D-Glucose 6-phosphate => D-Glucono-1,5-lactone 6-phosphate. beta-D-Glucose 6-phosphate + NADP+ <=> D-Glucono-1,5-lactone 6-phosphate + NADPH + H+ (R02736, EC 1.1.1.363, 1.1.1.49). Catalysed by glucose-6-phosphate 1-dehydrogenase: Fbal_1965. Alternatively: beta-D-Glucose 6-phosphate + NAD+ <=> D-Glucono-1,5-lactone 6-phosphate + NADH + H+ (R10907, EC 1.1.1.363). Catalysed by glucose-6-phosphate 1-dehydrogenase: Fbal_1965.
(2) D-Glucono-1,5-lactone 6-phosphate => 6-Phospho-D-gluconate. D-Glucono-1,5-lactone 6-phosphate + H2O <=> 6-Phospho-D-gluconate (R02035, EC 3.1.1.31). Catalysed by 6-phosphogluconolactonase: Fbal_1964.
(3) 6-Phospho-D-gluconate => D-Ribulose 5-phosphate. 6-Phospho-D-gluconate + NADP+ <=> D-Ribulose 5-phosphate + CO2 + NADPH + H+ (R01528, EC 1.1.1.44). Catalysed by 6-phosphogluconate dehydrogenase: Fbal_3127. Alternatively: 6-Phospho-D-gluconate + NAD+ <=> D-Ribulose 5-phosphate + CO2 + NADH + H+ (R10221, EC 1.1.1.343). Catalysed by 6-phosphogluconate dehydrogenase: Fbal_3127.
(4) D-Ribulose 5-phosphate <=> D-Xylulose 5-phosphate (R01529, EC 5.1.3.1). Catalysed by ribulose-phosphate 3-epimerase: Fbal_0328.
(5) From the product of step 3: D-Ribulose 5-phosphate <=> D-Ribose 5-phosphate. D-Ribose 5-phosphate <=> D-Ribulose 5-phosphate (R01056, EC 5.3.1.6). Catalysed by ribose 5-phosphate isomerase A: Fbal_0692.
(6) D-Ribose 5-phosphate + D-Xylulose 5-phosphate <=> Sedoheptulose 7-phosphate + D-Glyceraldehyde 3-phosphate. Sedoheptulose 7-phosphate + D-Glyceraldehyde 3-phosphate <=> D-Ribose 5-phosphate + D-Xylulose 5-phosphate (R01641, EC 2.2.1.1). Catalysed by transketolase: Fbal_0616.
(7) Sedoheptulose 7-phosphate + D-Glyceraldehyde 3-phosphate <=> D-Erythrose 4-phosphate + D-Fructose 6-phosphate (R08575, EC 2.2.1.2). Catalysed by transaldolase: Fbal_0774.
(8) D-Erythrose 4-phosphate + D-Xylulose 5-phosphate <=> D-Fructose 6-phosphate + D-Glyceraldehyde 3-phosphate. D-Fructose 6-phosphate + D-Glyceraldehyde 3-phosphate <=> D-Erythrose 4-phosphate + D-Xylulose 5-phosphate (R01067, EC 2.2.1.1). Catalysed by transketolase: Fbal_0616.
(9) D-Fructose 6-phosphate <=> alpha-D-Glucose 6-phosphate. alpha-D-Glucose 6-phosphate <=> D-Fructose 6-phosphate (R13199, EC 5.3.1.9). Catalysed by glucose-6-phosphate isomerase: Fbal_0773.
(10) alpha-D-Glucose 6-phosphate <=> beta-D-Glucose 6-phosphate (R02739, EC 5.3.1.9). Catalysed by glucose-6-phosphate isomerase: Fbal_0773.

Citrate cycle (TCA cycle, Krebs cycle) (module M00009, complete in this genome):
(1) Acetyl-CoA + Oxaloacetate <=> Citrate. Citrate + CoA <=> Acetyl-CoA + H2O + Oxaloacetate (R00351, EC 2.3.3.1, 2.3.3.5). Catalysed by citrate synthase: Fbal_2492; 2-methylcitrate synthase: Fbal_3658.
(2) Citrate => Isocitrate. Citrate <=> cis-Aconitate + H2O (R01325, EC 4.2.1.3). Catalysed by aconitate hydratase 2 / 2-methylisocitrate dehydratase: Fbal_0376. Then: Isocitrate <=> cis-Aconitate + H2O (R01900, EC 4.2.1.3). Catalysed by aconitate hydratase 2 / 2-methylisocitrate dehydratase: Fbal_0376. Alternatively: Citrate <=> Isocitrate (R01324, EC 4.2.1.3). Catalysed by aconitate hydratase 2 / 2-methylisocitrate dehydratase: Fbal_0376.
(3) Isocitrate => 2-Oxoglutarate. Isocitrate + NADP+ <=> Oxalosuccinate + NADPH + H+ (R01899, EC 1.1.1.42). Catalysed by isocitrate dehydrogenase: Fbal_1990, Fbal_1991. Then: Oxalosuccinate <=> 2-Oxoglutarate + CO2 (R00268, EC 1.1.1.42). Catalysed by isocitrate dehydrogenase: Fbal_1990, Fbal_1991. Alternatively: Isocitrate + NADP+ <=> 2-Oxoglutarate + CO2 + NADPH + H+ (R00267, EC 1.1.1.42). Catalysed by isocitrate dehydrogenase: Fbal_1990, Fbal_1991. Alternatively: Isocitrate + NAD+ <=> 2-Oxoglutarate + CO2 + NADH + H+ (R00709, EC 1.1.1.41). Catalysed by isocitrate dehydrogenase (NAD+): Fbal_2814.
(4) 2-Oxoglutarate + Enzyme N6-(lipoyl)lysine => [Dihydrolipoyllysine-residue succinyltransferase] S-succinyldihydrolipoyllysine. 2-Oxoglutarate + Thiamin diphosphate <=> 3-Carboxy-1-hydroxypropyl-ThPP + CO2 (R00621, EC 1.2.4.2). Catalysed by 2-oxoglutarate dehydrogenase E1 component: Fbal_2487. Then: 3-Carboxy-1-hydroxypropyl-ThPP + Enzyme N6-(lipoyl)lysine <=> [Dihydrolipoyllysine-residue succinyltransferase] S-succinyldihydrolipoyllysine + Thiamin diphosphate (R03316, EC 1.2.4.2). Catalysed by 2-oxoglutarate dehydrogenase E1 component: Fbal_2487. Alternatively: 2-Oxoglutarate + Enzyme N6-(lipoyl)lysine <=> [Dihydrolipoyllysine-residue succinyltransferase] S-succinyldihydrolipoyllysine + CO2 (R01700, EC 1.2.4.2). Catalysed by 2-oxoglutarate dehydrogenase E1 component: Fbal_2487.
(5) [Dihydrolipoyllysine-residue succinyltransferase] S-succinyldihydrolipoyllysine => Succinyl-CoA + Enzyme N6-(dihydrolipoyl)lysine. Succinyl-CoA + Enzyme N6-(dihydrolipoyl)lysine <=> CoA + [Dihydrolipoyllysine-residue succinyltransferase] S-succinyldihydrolipoyllysine (R02570, EC 2.3.1.61). Catalysed by 2-oxoglutarate dehydrogenase E2 component (dihydrolipoamide succinyltransferase): Fbal_2486.
(6) Enzyme N6-(dihydrolipoyl)lysine => Enzyme N6-(lipoyl)lysine. Enzyme N6-(dihydrolipoyl)lysine + NAD+ <=> Enzyme N6-(lipoyl)lysine + NADH + H+ (R07618, EC 1.8.1.4). Catalysed by dihydrolipoyl dehydrogenase: Fbal_0372.
(7) Succinyl-CoA <=> Succinate. ATP + Succinate + CoA <=> ADP + Orthophosphate + Succinyl-CoA (R00405, EC 6.2.1.5). Catalysed by succinyl-CoA synthetase alpha subunit: Fbal_2484; succinyl-CoA synthetase beta subunit: Fbal_2485.
(8) Succinate <=> Fumarate. Quinone + Succinate <=> Hydroquinone + Fumarate (R02164, EC 1.3.5.1). Catalysed by succinate dehydrogenase flavoprotein subunit: Fbal_2489; succinate dehydrogenase iron-sulfur subunit: Fbal_2488; succinate dehydrogenase cytochrome b subunit: Fbal_2491; succinate dehydrogenase membrane anchor subunit: Fbal_2490.
(9) Fumarate <=> (S)-Malate. (S)-Malate <=> Fumarate + H2O (R01082, EC 4.2.1.2). Catalysed by fumarate hydratase, class I: Fbal_1767.
(10) (S)-Malate <=> Oxaloacetate. (S)-Malate + NAD+ <=> Oxaloacetate + NADH + H+ (R00342, EC 1.1.1.37). Catalysed by malate dehydrogenase: Fbal_3374.

Glycolysis, core module involving three-carbon compounds (module M00002, complete in this genome):
(1) Glycerone phosphate <=> D-Glyceraldehyde 3-phosphate. D-Glyceraldehyde 3-phosphate <=> Glycerone phosphate (R01015, EC 5.3.1.1). Catalysed by triosephosphate isomerase (TIM): Fbal_2878.
(2) D-Glyceraldehyde 3-phosphate <=> 3-Phospho-D-glyceroyl phosphate. D-Glyceraldehyde 3-phosphate + Orthophosphate + NAD+ <=> 3-Phospho-D-glyceroyl phosphate + NADH + H+ (R01061, EC 1.2.1.12). Catalysed by glyceraldehyde 3-phosphate dehydrogenase (phosphorylating): Fbal_1956, Fbal_1958.
(3) 3-Phospho-D-glyceroyl phosphate <=> 3-Phospho-D-glycerate. ATP + 3-Phospho-D-glycerate <=> ADP + 3-Phospho-D-glyceroyl phosphate (R01512, EC 2.7.2.3). Catalysed by phosphoglycerate kinase: Fbal_3079.
(4) 3-Phospho-D-glycerate <=> 2-Phospho-D-glycerate. 2-Phospho-D-glycerate <=> 3-Phospho-D-glycerate (R01518, EC 5.4.2.12). Catalysed by 2,3-bisphosphoglycerate-independent phosphoglycerate mutase: Fbal_3756.
(5) 2-Phospho-D-glycerate <=> Phosphoenolpyruvate. 2-Phospho-D-glycerate <=> Phosphoenolpyruvate + H2O (R00658, EC 4.2.1.11). Catalysed by enolase 1/2/3: Fbal_0845.
(6) Phosphoenolpyruvate => Pyruvate. ATP + Pyruvate <=> ADP + Phosphoenolpyruvate (R00200, EC 2.7.1.40). Catalysed by pyruvate kinase: Fbal_1967.

Methylcitrate cycle (module M00982, complete in this genome):
(1) Oxaloacetate + Propanoyl-CoA <=> 2-Methylcitrate. 2-Methylcitrate + CoA <=> Propanoyl-CoA + Oxaloacetate + H2O (R00931, EC 2.3.3.5). Catalysed by 2-methylcitrate synthase: Fbal_3658.
(2) 2-Methylcitrate => 2-Methyl-trans-aconitate. 2-Methylcitrate <=> 2-Methyl-trans-aconitate + H2O (R11263, EC 4.2.1.117). Catalysed by 2-methylcitrate dehydratase (2-methyl-trans-aconitate forming): aconitase (Fbal_3659).
(3) 2-Methyl-trans-aconitate <=> (Z)-But-2-ene-1,2,3-tricarboxylate (R11264, EC 5.3.3.-). Catalysed by 2-methylaconitate isomerase: Fbal_3660.
(4) (Z)-But-2-ene-1,2,3-tricarboxylate <=> (2S,3R)-3-Hydroxybutane-1,2,3-tricarboxylate. (2S,3R)-3-Hydroxybutane-1,2,3-tricarboxylate <=> (Z)-But-2-ene-1,2,3-tricarboxylate + H2O (R04425, EC 4.2.1.99). Catalysed by aconitate hydratase 2 / 2-methylisocitrate dehydratase: Fbal_0376.
(5) (2S,3R)-3-Hydroxybutane-1,2,3-tricarboxylate <=> Succinate. (2S,3R)-3-Hydroxybutane-1,2,3-tricarboxylate <=> Pyruvate + Succinate (R00409, EC 4.1.3.30). Catalysed by isocitrate/methylisocitrate lyase: Fbal_2784; methylisocitrate lyase: Fbal_3657.
(6) Succinate <=> Fumarate. Reaction R02164 (Fbal_2489, Fbal_2488, Fbal_2491, Fbal_2490), as in step 8 of module M00009.
(7) Fumarate <=> (S)-Malate. Reaction R01082 (Fbal_1767), as in step 9 of module M00009.
(8) (S)-Malate <=> Oxaloacetate. Reaction R00342 (Fbal_3374), as in step 10 of module M00009.

Glyoxylate cycle (module M00012, complete in this genome):
(1) Acetyl-CoA + Oxaloacetate <=> Citrate. Reaction R00351 (Fbal_2492, Fbal_3658), as in step 1 of module M00009.
(2) Citrate => cis-Aconitate. Reaction R01325 (Fbal_0376), as in step 2 of module M00009.
(3) cis-Aconitate => Isocitrate. Reaction R01900 (Fbal_0376), as in step 2 of module M00009.
(4) Isocitrate => Glyoxylate. Isocitrate <=> Succinate + Glyoxylate (R00479, EC 4.1.3.1). Catalysed by isocitrate/methylisocitrate lyase: Fbal_2784.
(5) Acetyl-CoA + Glyoxylate <=> (S)-Malate. (S)-Malate + CoA <=> Acetyl-CoA + H2O + Glyoxylate (R00472, EC 2.3.3.9). Catalysed by malate synthase: Fbal_2785.
(6) (S)-Malate <=> Oxaloacetate. Reaction R00342 (Fbal_3374), as in step 10 of module M00009.

Entner-Doudoroff pathway, glucose-6P => glyceraldehyde-3P + pyruvate (module M00008, complete in this genome):
(1) beta-D-Glucose 6-phosphate => D-Glucono-1,5-lactone 6-phosphate. Reaction R02736 (Fbal_1965), as in step 1 of module M00004.
(2) D-Glucono-1,5-lactone 6-phosphate => 6-Phospho-D-gluconate. Reaction R02035 (Fbal_1964), as in step 2 of module M00004.
(3) 6-Phospho-D-gluconate => 2-Dehydro-3-deoxy-6-phospho-D-gluconate. 6-Phospho-D-gluconate <=> 2-Dehydro-3-deoxy-6-phospho-D-gluconate + H2O (R02036, EC 4.2.1.12). Catalysed by phosphogluconate dehydratase: Fbal_1963.
(4) 2-Dehydro-3-deoxy-6-phospho-D-gluconate <=> D-Glyceraldehyde 3-phosphate + Pyruvate (R05605, EC 4.1.2.14). Catalysed by 2-dehydro-3-deoxyphosphogluconate aldolase / (4S)-4-hydroxy-2-oxoglutarate aldolase: Fbal_1962.

Glycine cleavage system (module M00621, complete in this genome):
(1) Glycine + Lipoylprotein <=> [Protein]-S8-aminomethyldihydrolipoyllysine + CO2 (R03425, EC 1.4.4.2). Catalysed by glycine cleavage system P protein (glycine dehydrogenase): Fbal_0632.
(2) [Protein]-S8-aminomethyldihydrolipoyllysine + Tetrahydrofolate <=> Dihydrolipoylprotein + 5,10-Methylenetetrahydrofolate + Ammonia (R04125, EC 2.1.2.10). Catalysed by glycine cleavage system T protein (aminomethyltransferase): Fbal_0630.
(3) Dihydrolipoylprotein => Lipoylprotein. Dihydrolipoylprotein + NAD+ <=> Lipoylprotein + NADH + H+ (R03815, EC 1.8.1.4). Catalysed by dihydrolipoyl dehydrogenase: Fbal_0372.
(4) From the substrate of step 2: Glycine + Tetrahydrofolate => Ammonia + 5,10-Methylenetetrahydrofolate. Glycine + Tetrahydrofolate + NAD+ <=> 5,10-Methylenetetrahydrofolate + Ammonia + CO2 + NADH + H+ (R01221, EC 1.4.1.27). Catalysed by glycine cleavage system P protein (glycine dehydrogenase): Fbal_0632; dihydrolipoyl dehydrogenase: Fbal_0372; glycine cleavage system T protein (aminomethyltransferase): Fbal_0630; glycine cleavage system H protein: Fbal_0631.

Serine biosynthesis, glycerate-3P => serine (module M00020, complete in this genome):
(1) 3-Phospho-D-glycerate => 3-Phosphonooxypyruvate. 3-Phospho-D-glycerate + NAD+ <=> 3-Phosphonooxypyruvate + NADH + H+ (R01513, EC 1.1.1.95). Catalysed by D-3-phosphoglycerate dehydrogenase / 2-oxoglutarate reductase: Fbal_0688.
(2) 3-Phosphonooxypyruvate => O-Phospho-L-serine. O-Phospho-L-serine + 2-Oxoglutarate <=> 3-Phosphonooxypyruvate + L-Glutamate (R04173, EC 2.6.1.52). Catalysed by phosphoserine aminotransferase: Fbal_1942.
(3) O-Phospho-L-serine => L-Serine. O-Phospho-L-serine + H2O <=> L-Serine + Orthophosphate (R00582, EC 3.1.3.3). Catalysed by phosphoserine phosphatase: Fbal_2851.

Cysteine biosynthesis, serine => cysteine (module M00021, complete in this genome):
(1) L-Serine => O-Acetyl-L-serine. L-Serine + Acetyl-CoA <=> O-Acetyl-L-serine + CoA (R00586, EC 2.3.1.30). Catalysed by serine O-acetyltransferase: Fbal_1443, Fbal_2265.
(2) O-Acetyl-L-serine + Hydrogen sulfide => L-Cysteine. O-Acetyl-L-serine + Hydrogen sulfide <=> L-Cysteine + Acetate (R00897, EC 2.5.1.47). Catalysed by cysteine synthase: Fbal_2228, Fbal_2424.

Phosphate acetyltransferase-acetate kinase pathway, acetyl-CoA => acetate (module M00579, complete in this genome):
(1) Acetyl-CoA <=> Acetyl phosphate. Acetyl-CoA + Orthophosphate <=> CoA + Acetyl phosphate (R00230, EC 2.3.1.8). Catalysed by phosphate acetyltransferase: Fbal_2555.
(2) Acetyl phosphate <=> Acetate. ATP + Acetate <=> ADP + Acetyl phosphate (R00315, EC 2.7.2.1). Catalysed by acetate kinase: Fbal_2554.

Reductive pentose phosphate cycle (Calvin cycle) (module M00165, partly present):
(1) CO2 + D-Ribulose 1,5-bisphosphate => 3-Phospho-D-glycerate. Reaction R00024. No gene is listed for this step.
(2) 3-Phospho-D-glycerate <=> 3-Phospho-D-glyceroyl phosphate. Reaction R01512 (Fbal_3079), as in step 3 of module M00002.
(3) 3-Phospho-D-glyceroyl phosphate <=> D-Glyceraldehyde 3-phosphate. Reaction R01061 (Fbal_1956, Fbal_1958), as in step 2 of module M00002.
(4) D-Glyceraldehyde 3-phosphate <=> Glycerone phosphate. Reaction R01015 (Fbal_2878), as in step 1 of module M00002.
(5) D-Glyceraldehyde 3-phosphate + Glycerone phosphate <=> D-Fructose 1,6-bisphosphate. D-Fructose 1,6-bisphosphate <=> Glycerone phosphate + D-Glyceraldehyde 3-phosphate (R01068, EC 4.1.2.13). Catalysed by fructose-bisphosphate aldolase, class II: Fbal_3078.
(6) D-Fructose 1,6-bisphosphate => D-Fructose 6-phosphate. D-Fructose 1,6-bisphosphate + H2O <=> D-Fructose 6-phosphate + Orthophosphate (R00762, EC 3.1.3.11). Catalysed by fructose-1,6-bisphosphatase I: Fbal_0576.
(7) D-Fructose 6-phosphate + D-Glyceraldehyde 3-phosphate <=> D-Erythrose 4-phosphate + D-Xylulose 5-phosphate. Reaction R01067 (Fbal_0616), as in step 8 of module M00004.
(8) D-Erythrose 4-phosphate + Glycerone phosphate => Sedoheptulose 1,7-bisphosphate. Sedoheptulose 1,7-bisphosphate <=> Glycerone phosphate + D-Erythrose 4-phosphate (R01829, EC 4.1.2.13). Catalysed by fructose-bisphosphate aldolase, class II: Fbal_3078.
(9) From the product of step 7: D-Erythrose 4-phosphate + D-Fructose 6-phosphate <=> Sedoheptulose 7-phosphate + D-Glyceraldehyde 3-phosphate. Reaction R08575 (Fbal_0774), as in step 7 of module M00004.
(10) From the product of step 8: Sedoheptulose 1,7-bisphosphate => Sedoheptulose 7-phosphate. Reaction R01845. No gene is listed for this step.
(11) Sedoheptulose 7-phosphate + D-Glyceraldehyde 3-phosphate <=> D-Ribose 5-phosphate + D-Xylulose 5-phosphate. Reaction R01641 (Fbal_0616), as in step 6 of module M00004.
(12) D-Ribose 5-phosphate <=> D-Ribulose 5-phosphate. Reaction R01056 (Fbal_0692), as in step 5 of module M00004.
(13) From the product of step 11: D-Xylulose 5-phosphate <=> D-Ribulose 5-phosphate. Reaction R01529 (Fbal_0328), as in step 4 of module M00004.
(14) D-Ribulose 5-phosphate => D-Ribulose 1,5-bisphosphate. Reaction R01523. No gene is listed for this step.

Photorespiration (module M00532, partly present):
(1) D-Ribulose 1,5-bisphosphate => 2-Phosphoglycolate + 3-Phospho-D-glycerate. Reaction R03140. No gene is listed for this step.
(2) 2-Phosphoglycolate => Glycolate. Reaction R01334. No gene is listed for this step.
(3) Glycolate + Oxygen => Glyoxylate + Hydrogen peroxide. Reaction R00475. No gene is listed for this step.
(4) Hydrogen peroxide => Oxygen. 2 Hydrogen peroxide <=> Oxygen + 2 H2O (R00009, EC 1.11.1.6). Catalysed by catalase: Fbal_0644.
(5) From the product of step 3: Glyoxylate + L-Glutamate => 2-Oxoglutarate + Glycine. Glycine + 2-Oxoglutarate <=> Glyoxylate + L-Glutamate (R00372, EC 2.6.1.44). Catalysed by alanine-glyoxylate transaminase / serine-glyoxylate transaminase / serine-pyruvate transaminase: Fbal_3643.
Alternative to step 5: Glyoxylate => Glycine. L-Alanine + Glyoxylate <=> Pyruvate + Glycine (R00369, EC 2.6.1.44). Catalysed by alanine-glyoxylate transaminase / serine-glyoxylate transaminase / serine-pyruvate transaminase: Fbal_3643.
(6) Glycine => L-Serine. 5,10-Methylenetetrahydrofolate + Glycine + H2O <=> Tetrahydrofolate + L-Serine (R00945, EC 2.1.2.1). Catalysed by glycine hydroxymethyltransferase: Fbal_0829.
(7) L-Serine + Glyoxylate <=> Hydroxypyruvate + Glycine (R00588, EC 2.6.1.45). Catalysed by alanine-glyoxylate transaminase / serine-glyoxylate transaminase / serine-pyruvate transaminase: Fbal_3643.
(8) Hydroxypyruvate => D-Glycerate. D-Glycerate + NAD+ <=> Hydroxypyruvate + NADH + H+ (R01388, EC 1.1.1.29). Catalysed by glycerate dehydrogenase: Fbal_3352.
(9) D-Glycerate => 3-Phospho-D-glycerate. Reaction R01514. No gene is listed for this step.
(10) From the product of step 7: Glycine => Ammonia. Reaction R01221 (Fbal_0632, Fbal_0372, Fbal_0630, Fbal_0631), as in step 4 of module M00621.

C4-dicarboxylic acid cycle, phosphoenolpyruvate carboxykinase type (module M00170, partly present):
(1) Phosphoenolpyruvate => Oxaloacetate. Orthophosphate + Oxaloacetate <=> H2O + Phosphoenolpyruvate + CO2 (R00345, EC 4.1.1.31). Catalysed by phosphoenolpyruvate carboxylase: Fbal_0309.
(2) Oxaloacetate <=> L-Aspartate. Reaction R00355. No gene is listed for this step.
(3) L-Aspartate <=> Oxaloacetate. Reaction R00355. No gene is listed for this step.
(4) Oxaloacetate => Phosphoenolpyruvate. ATP + Oxaloacetate <=> ADP + Phosphoenolpyruvate + CO2 (R00341, EC 4.1.1.49). Catalysed by phosphoenolpyruvate carboxykinase (ATP): Fbal_0210.

Further reactions:
Acetyl-CoA => Malonyl-CoA. ATP + Acetyl-CoA + HCO3- <=> ADP + Orthophosphate + Malonyl-CoA (R00742, EC 6.4.1.2). Catalysed by acetyl-CoA carboxylase, biotin carboxylase subunit: biotin carboxylase (Fbal_0468); acetyl-CoA carboxylase carboxyl transferase subunit alpha: Fbal_0968; acetyl-CoA carboxylase carboxyl transferase subunit beta: Fbal_2610; acetyl-CoA carboxylase biotin carboxyl carrier protein: Fbal_0469.
3-Hydroxypropionyl-CoA => Propenoyl-CoA. 3-Hydroxypropionyl-CoA <=> Propenoyl-CoA + H2O (R03045, EC 4.2.1.17). Catalysed by 3-hydroxyacyl-CoA dehydrogenase / enoyl-CoA hydratase / 3-hydroxybutyryl-CoA epimerase: 3-hydroxyacyl-CoA dehydrogenase (Fbal_2630); 3-hydroxyacyl-CoA dehydrogenase / enoyl-CoA hydratase / 3-hydroxybutyryl-CoA epimerase / enoyl-CoA isomerase: Fbal_0012.
Crotonoyl-CoA <=> (S)-3-Hydroxybutanoyl-CoA. (S)-3-Hydroxybutanoyl-CoA <=> Crotonoyl-CoA + H2O (R03026, EC 4.2.1.17). Catalysed by 3-hydroxyacyl-CoA dehydrogenase / enoyl-CoA hydratase / 3-hydroxybutyryl-CoA epimerase: 3-hydroxyacyl-CoA dehydrogenase; 3-hydroxyacyl-CoA dehydrogenase / enoyl-CoA hydratase / 3-hydroxybutyryl-CoA epimerase / enoyl-CoA isomerase: Fbal_0012.
(S)-3-Hydroxybutanoyl-CoA <=> Acetoacetyl-CoA. (S)-3-Hydroxybutanoyl-CoA + NAD+ <=> Acetoacetyl-CoA + NADH + H+ (R01975, EC 1.1.1.35). Catalysed by 3-hydroxyacyl-CoA dehydrogenase / enoyl-CoA hydratase / 3-hydroxybutyryl-CoA epimerase: 3-hydroxyacyl-CoA dehydrogenase; 3-hydroxyacyl-CoA dehydrogenase / enoyl-CoA hydratase / 3-hydroxybutyryl-CoA epimerase / enoyl-CoA isomerase: Fbal_0012.
Acetoacetyl-CoA <=> Acetyl-CoA. 2 Acetyl-CoA <=> CoA + Acetoacetyl-CoA (R00238, EC 2.3.1.9). Catalysed by acetyl-CoA C-acetyltransferase: Fbal_1018.
Pyruvate => Phosphoenolpyruvate. ATP + Pyruvate + H2O <=> AMP + Phosphoenolpyruvate + Orthophosphate (R00199, EC 2.7.9.2). Catalysed by pyruvate, water dikinase: Fbal_2201.
Acetoacetyl-CoA <=> (R)-3-Hydroxybutanoyl-CoA. (R)-3-Hydroxybutanoyl-CoA + NADP+ <=> Acetoacetyl-CoA + NADPH + H+ (R01977, EC 1.1.1.36). Catalysed by acetoacetyl-CoA reductase: Fbal_3526.
alpha-D-Glucose => alpha-D-Glucose 6-phosphate. ATP + alpha-D-Glucose <=> ADP + alpha-D-Glucose 6-phosphate (R01786, EC 2.7.1.2). Catalysed by glucokinase: Fbal_1106.
(S)-Malate <=> Pyruvate. (S)-Malate + NAD+ <=> Pyruvate + CO2 + NADH + H+ (R00214, EC 1.1.1.38). Catalysed by malate dehydrogenase (oxaloacetate-decarboxylating): Fbal_1754.
Acetate => Acetyl-CoA. ATP + Acetate + CoA <=> AMP + Diphosphate + Acetyl-CoA (R00235, EC 6.2.1.1). Catalysed by acetyl-CoA synthetase: Fbal_1642.
Formate + Tetrahydrofolate => 10-Formyltetrahydrofolate. Tetrahydrofolate + Formate + ATP <=> ADP + Orthophosphate + 10-Formyltetrahydrofolate (R00943, EC 6.3.4.3). Catalysed by formate--tetrahydrofolate ligase: Fbal_1348.
10-Formyltetrahydrofolate => 5,10-Methenyltetrahydrofolate. 5,10-Methenyltetrahydrofolate + H2O <=> 10-Formyltetrahydrofolate + H+ (R01655, EC 3.5.4.9). Catalysed by methylenetetrahydrofolate dehydrogenase (NADP+) / methenyltetrahydrofolate cyclohydrolase: 5 (Fbal_2061), 5 (Fbal_2600).
5,10-Methenyltetrahydrofolate => 5,10-Methylenetetrahydrofolate. 5,10-Methylenetetrahydrofolate + NADP+ <=> 5,10-Methenyltetrahydrofolate + NADPH (R01220, EC 1.5.1.5). Catalysed by methylenetetrahydrofolate dehydrogenase (NADP+) / methenyltetrahydrofolate cyclohydrolase: 5.
5,10-Methylenetetrahydrofolate => 5-Methyltetrahydrofolate. 5-Methyltetrahydrofolate + NAD+ <=> 5,10-Methylenetetrahydrofolate + NADH + H+ (R07168, EC 1.5.1.54). Catalysed by methylenetetrahydrofolate reductase (NADH): Fbal_3511.
3-Oxopropanoate => Acetyl-CoA. 3-Oxopropanoate + CoA + NAD+ <=> Acetyl-CoA + CO2 + NADH + H+ (R00705, EC 1.2.1.18, 1.2.1.27). Catalysed by malonate-semialdehyde dehydrogenase (acetylating) / methylmalonate-semialdehyde dehydrogenase: Fbal_1019, Fbal_1149.
3-Oxopropanoate => Acetyl-CoA. 3-Oxopropanoate + CoA + NADP+ <=> Acetyl-CoA + CO2 + NADPH + H+ (R00706, EC 1.2.1.18). Catalysed by malonate-semialdehyde dehydrogenase (acetylating) / methylmalonate-semialdehyde dehydrogenase: Fbal_1019, Fbal_1149.
(S)-Malate <=> Pyruvate + CO2. (S)-Malate + NADP+ <=> Pyruvate + CO2 + NADPH + H+ (R00216, EC 1.1.1.40). Catalysed by malate dehydrogenase (oxaloacetate-decarboxylating)(NADP+): Fbal_3519.
D-Ribose 5-phosphate <=> 5-Phospho-alpha-D-ribose 1-diphosphate. ATP + D-Ribose 5-phosphate <=> AMP + 5-Phospho-alpha-D-ribose 1-diphosphate (R01049, EC 2.7.6.1). Catalysed by ribose-phosphate pyrophosphokinase: Fbal_2829.
Pyruvate => Acetyl-CoA. Pyruvate + CoA + NAD+ <=> Acetyl-CoA + CO2 + NADH + H+ (R00209, EC 1.2.1.104). Catalysed by pyruvate dehydrogenase E1 component: Fbal_0370; dihydrolipoyl dehydrogenase: Fbal_0372; pyruvate dehydrogenase E2 component (dihydrolipoyllysine-residue acetyltransferase): Fbal_0371.
Crotonoyl-CoA => Butanoyl-CoA. Butanoyl-CoA + NAD+ <=> Crotonoyl-CoA + NADH + H+ (R01171, EC 1.3.1.44). Catalysed by enoyl-[acyl-carrier protein] reductase / trans-2-enoyl-CoA reductase (NAD+): Fbal_2593.
2-Oxoglutarate => Succinyl-CoA. 2-Oxoglutarate + CoA + NAD+ <=> Succinyl-CoA + CO2 + NADH + H+ (R08549, EC 1.2.1.105). Catalysed by 2-oxoglutarate dehydrogenase E1 component: Fbal_2487; dihydrolipoyl dehydrogenase: Fbal_0372; 2-oxoglutarate dehydrogenase E2 component (dihydrolipoamide succinyltransferase): Fbal_2486.
alpha-D-Glucose 6-phosphate <=> beta-D-Fructose 6-phosphate (R02740, EC 5.3.1.9). Catalysed by glucose-6-phosphate isomerase: Fbal_0773.
L-Serine => Ammonia + Pyruvate. L-Serine <=> Pyruvate + Ammonia (R00220, EC 4.3.1.17, 4.3.1.19). Catalysed by L-serine dehydratase: Fbal_2517, Fbal_3324; threonine dehydratase: Fbal_3646.
Formate => CO2. Formate + NAD+ <=> H+ + CO2 + NADH (R00519, EC 1.17.1.9). Catalysed by formate dehydrogenase major subunit: Fbal_1794, Fbal_3582, Fbal_3586, Fbal_3590; formate dehydrogenase iron-sulfur subunit: Fbal_3581, Fbal_3585, Fbal_3589; formate dehydrogenase subunit gamma: Fbal_1499, Fbal_2053, Fbal_3580, Fbal_3584, Fbal_3588.
Formaldehyde => Formate. S-Formylglutathione + H2O <=> Formate + Glutathione (R00527, EC 3.1.2.12). Catalysed by S-formylglutathione hydrolase: Fbal_2058, Fbal_2266.
Formaldehyde => Formate. S-(Hydroxymethyl)glutathione + NAD+ <=> S-Formylglutathione + NADH + H+ (R06983, EC 1.1.1.284). Catalysed by S-(hydroxymethyl)glutathione dehydrogenase / alcohol dehydrogenase: Fbal_2057.

Modules complete in this genome:
Serine biosynthesis, glycerate-3P => serine (M00020)
Cysteine biosynthesis, serine => cysteine (M00021)
Citrate cycle, first carbon oxidation, oxaloacetate => 2-oxoglutarate (M00010)
Citrate cycle, second carbon oxidation, 2-oxoglutarate => oxaloacetate (M00011)
Glyoxylate cycle (M00012)
Glycolysis, core module involving three-carbon compounds (M00002)
Pentose phosphate pathway (Pentose phosphate cycle) (M00004)
PRPP biosynthesis, ribose-5P => PRPP (M00005)
Pentose phosphate pathway, oxidative phase, glucose-6P => ribulose-5P (M00006)
Pentose phosphate pathway, non-oxidative phase, fructose-6P => ribose-5P (M00007)
Entner-Doudoroff pathway, glucose-6P => glyceraldehyde-3P + pyruvate (M00008)
Citrate cycle (TCA cycle, Krebs cycle) (M00009)
Glycine cleavage system (M00621)
Phosphate acetyltransferase-acetate kinase pathway, acetyl-CoA => acetate (M00579)
CAM (Crassulacean acid metabolism), dark (M00168)
Pyruvate oxidation, pyruvate => acetyl-CoA (M00307)
Methylcitrate cycle (M00982)
